One subsystem of AGORA2 Enterococcus faecalis SF26630, a genome-scale metabolic model of Enterococcus faecalis SF26630, version 2.01: 16 reactions and 12 genes.

- cytosine + H2O + H+ => Ammonium + uracil in the cytosol. Cytosine Deaminase (EC 3.5.4.1), encoded by UCE_RS09485 or UCE_RS06590 or UCE_RS06535 or UCE_RS09480.
- phosphate + Uridine <=> alpha-D-Ribose 1-phosphate + uracil in the cytosol. Pyrimidine-Nucleoside Phosphorylase (Uracil) (EC 2.4.2.2, 2.4.2.3), encoded by UCE_RS05375.
- cytosine + alpha-D-Ribose 1-phosphate <=> Cytidine + phosphate in the cytosol. pyrimidine nucleoside phosphorylase cytosine (EC 2.4.2.2), encoded by UCE_RS05375.
- Cytidine + H2O + H+ => Ammonium + Uridine in the cytosol. Cytidine Deaminase (EC 3.5.4.5), encoded by UCE_RS05385.
- dCMP + H2O + H+ <=> dUMP + Ammonium in the cytosol. DCMP Deaminase (EC 3.5.4.12), encoded by UCE_RS15770.
- dUMP + H2O => Deoxyuridine + phosphate in the cytosol. 5-Nucleotidase (dUMP) (EC 3.1.3.5, 3.1.3.89), encoded by UCE_RS04365.
- (S)-dihydroorotate + NAD+ => H+ + NADH + Orotate in the cytosol. NAD dependent dihydoorotic acid dehydrogenase, encoded by 1158620.3.1615_11.peg or 1158620.3.1616_10.peg.
- 5,6-dihydrouracil + H2O => N-carbamoyl-beta-alaninate + H+ in the cytosol. Dihydropyrimidinase (5, 6-Dihydrouracil) (EC 3.5.2.2), encoded by UCE_RS16235.
- 5,6-dihydrothymine + H2O => 3-Ureidoisobutyrate + H+ in the cytosol. Dihydropyrimidinase (Dihydrothymine) (EC 3.5.2.2), encoded by UCE_RS16235.
- dUTP + H2O => dUMP + H+ + Diphosphate in the cytosol. DUTP Diphosphatase (EC 3.6.1.-, 3.6.1.23, 3.6.1.9), encoded by UCE_RS04260.
- 5-Methylcytosine + H2O + H+ => Ammonium + Thymine in the cytosol. 5-Methylcytosine aminohydrolase (EC 3.5.4.1), encoded by UCE_RS09485 or UCE_RS06590 or UCE_RS06535 or UCE_RS09480.
- H2O + UMP => phosphate + Uridine in the cytosol. 5-Nucleotidase (UMP) (EC 3.1.3.5), encoded by UCE_RS04365.
- dCMP + H2O => Deoxycytidine + phosphate in the cytosol. 5-Nucleotidase (dCMP) (EC 3.1.3.5, 3.1.3.89), encoded by UCE_RS04365.
- Deoxycytidine + H2O + H+ => Deoxyuridine + Ammonium in the cytosol. Deoxycytidine Deaminase (EC 3.5.4.5), encoded by UCE_RS05385.
- CMP + H2O => Cytidine + phosphate in the cytosol. 5-Nucleotidase (CMP) (EC 3.1.3.5, 3.1.3.91), encoded by UCE_RS04365.
- dTMP + H2O => phosphate + Thymidine in the cytosol. 5-Nucleotidase (dTMP) (EC 3.1.3.35, 3.1.3.5, 3.1.3.89), encoded by UCE_RS04365.

Genes: UCE_RS09485, UCE_RS06590, UCE_RS06535, UCE_RS09480, UCE_RS05385, UCE_RS15770, 1158620.3.1615_11.peg, 1158620.3.1616_10.peg, UCE_RS16235, UCE_RS04260, UCE_RS04365, UCE_RS05375

Subsystem: Pyrimidine catabolism